Aminobenzoate degradation - Bacillus thuringiensis YBT-1518
KEGG pathway bthu00627
Organism: Bacillus thuringiensis YBT-1518 (Prokaryotes > Bacteria > Bacilli > Bacillus)
Genes are placed on KEGG's reference pathway by orthology. The organism may not use every step.
Class: Metabolism > Xenobiotics biodegradation and metabolism

[Reactions]
Parathion => Paraoxon. Parathion + [Reduced NADPH---hemoprotein reductase] + Oxygen <=> Paraoxon + [Oxidized NADPH---hemoprotein reductase] + Sulfur + H2O (R05259, EC 1.14.14.1). Catalysed by cytochrome P450 / NADPH-cytochrome P450 reductase: YBT1518_17610.
Benzamide => Benzoate. Benzamide + H2O <=> Benzoate + Ammonia (R05590, EC 3.5.1.4). Catalysed by amidase: YBT1518_03915, YBT1518_10710, YBT1518_11435, YBT1518_14300, YBT1518_32160.
3-Hydroxy-5-oxohexanoate => 3-Hydroxy-5-oxohexanoyl-CoA. 3-Hydroxy-5-oxohexanoate + Acetyl-CoA <=> 3-Hydroxy-5-oxohexanoyl-CoA + Acetate (R07832, EC 2.8.3.8). Catalysed by acetate CoA/acetoacetate CoA-transferase alpha subunit: YBT1518_12465; acetate CoA/acetoacetate CoA-transferase beta subunit: YBT1518_12470.
